One subsystem of Lactobacillus harbinensis strain BM-LH14723 (Tjmoutinho/Lactobacillus), a genome-scale metabolic model of Schleiferilactobacillus harbinensis: 5 reactions and 3 genes.
The model file names no subsystems; reactions are grouped by the subsystem or pathway that their identifiers have in BiGG, VMH, KEGG or MetaCyc, so a group may be only a fragment of its pathway.

1. (2S,3S)-3-hydroxy-2-methylbutanoyl-CoA:NAD+ oxidoreductase, EC 1.1.1.178, 1.1.1.35
   NAD + 2-methyl-3-hydroxy-butyryl-CoA ⇌ NADH + H+ + 2-Methylacetoacetyl-CoA  (cytosol)
   Genes: 304207_._4_._peg_._2550 or 304207_._4_._peg_._2550

2. acetyl-CoA:propanoyl-CoA 2-C-acetyltransferase, EC 2.3.1.16, 2.3.1.9
   Acetyl-CoA + Propionyl-CoA ⇌ CoA + 2-Methylacetoacetyl-CoA  (cytosol)
   Genes: 304207_._4_._peg_._52

3. L-Isoleucine:2-oxoglutarate aminotransferase, EC 2.6.1.42
   2-Oxoglutarate + L-Isoleucine ⇌ L-Glutamate + 3MOP  (cytosol)
   Genes: 304207_._4_._peg_._369

4. L-Valine:2-oxoglutarate aminotransferase, EC 2.6.1.42, 2.6.1.6
   2-Oxoglutarate + L-Valine ⇌ L-Glutamate + 3-Methyl-2-oxobutanoate  (cytosol)
   Genes: 304207_._4_._peg_._369

5. L-Leucine:2-oxoglutarate aminotransferase, EC 2.6.1.42, 2.6.1.6, 2.6.1.67
   2-Oxoglutarate + L-Leucine ⇌ L-Glutamate + 4MOP  (cytosol)
   Genes: 304207_._4_._peg_._369

Genes: 304207_._4_._peg_._2550, 304207_._4_._peg_._369, 304207_._4_._peg_._52

Subsystem: Valine, leucine and isoleucine degradation